Cardiolipin Biosynthesis CL(a-13:0/i-19:0/a-17:0/18:2(9Z,11Z))[rac] (SMP0467295)

Organism: Homo sapiens
Category: Metabolite Pathway / Metabolic

Summary:
Cardiolipin (CL) is an important component of the inner mitochondrial membrane where it constitutes about 20% of the total lipid composition. It is essential for the optimal function of numerous enzymes that are involved in mitochondrial energy metabolism (Wikipedia). Cardiolipin biosynthesis occurs mainly in the mitochondria, but there also exists an alternative synthesis route for CDP-diacylglycerol that takes place in the endoplasmic reticulum. This second route may supplement this pathway. All membrane-localized enzymes are coloured dark green in the image. First, dihydroxyacetone phosphate (or glycerone phosphate) from glycolysis is used by the cytosolic enzyme glycerol-3-phosphate dehydrogenase [NAD(+)] to synthesize sn-glycerol 3-phosphate. Second, the mitochondrial outer membrane enzyme glycerol-3-phosphate acyltransferase esterifies an acyl-group to the sn-1 position of sn-glycerol 3-phosphate to form 1-acyl-sn-glycerol 3-phosphate (lysophosphatidic acid or LPA). Third, the enzyme 1-acyl-sn-glycerol-3-phosphate acyltransferase converts LPA into phosphatidic acid (PA or 1,2-diacyl-sn-glycerol 3-phosphate) by esterifying an acyl-group to the sn-2 position of the glycerol backbone. PA is then transferred to the inner mitochondrial membrane to continue cardiolipin synthesis. Fourth, magnesium-dependent phosphatidate cytidylyltransferase catalyzes the conversion of PA into CDP-diacylglycerol. Fifth, CDP-diacylglycerol--glycerol-3-phosphate 3-phosphatidyltransferase synthesizes phosphatidylglycerophosphate (PGP). Sixth, phosphatidylglycerophosphatase and protein-tyrosine phosphatase dephosphorylates PGP to form phosphatidylglycerol (PG). Last, cardiolipin synthase catalyzes the synthesis of cardiolipin by transferring a phosphatidyl group from a second CDP-diacylglycerol to PG. It requires a divalent metal cation cofactor.

References:
PMID 16678169, PMID 21173190, PMID 22409430, PMID 18238778, PMID 16460752, PMID 24549054, PMID 7772607, PMID 14702039, PMID 17974005